Purine metabolism in Clostridium sp. CAG:221 (metagenomic species pangenome msp_0697)
Subsystem of Gut microbiome atlas model msp_0697, a genome-scale metabolic model of Clostridium sp. CAG:221 (metagenomic species pangenome msp_0697). It holds 64 reactions.
The model file names no subsystems; reactions are grouped by the subsystem or pathway that their identifiers have in BiGG, VMH, KEGG or MetaCyc, so a group may be only a fragment of its pathway.

reaction | equation | compartment | EC | gene rule | PMID
ATP phosphohydrolase (protein-secreting) | H2O + ATP => ADP + Phosphate + H+ | cytosol | 3.6.1.3, 3.6.1.5, 3.6.1.8, 3.6.1.15, 3.6.3.1, 3.6.3.2, 3.6.3.3, 3.6.3.4, 3.6.3.5, 3.6.3.6, 3.6.3.7, 3.6.3.8, 3.6.3.9, 3.6.3.10, 3.6.3.11, 3.6.3.12, 3.6.3.14, 3.6.3.15, 3.6.3.16, 3.6.3.17, 3.6.3.18, 3.6.3.19, 3.6.3.20, 3.6.3.21, 3.6.3.22, 3.6.3.23, 3.6.3.24, 3.6.3.25, 3.6.3.26, 3.6.3.27, 3.6.3.28, 3.6.3.29, 3.6.3.30, 3.6.3.31, 3.6.3.32, 3.6.3.33, 3.6.3.34, 3.6.3.35, 3.6.3.36, 3.6.3.37, 3.6.3.38, 3.6.3.39, 3.6.3.40, 3.6.3.41, 3.6.3.42, 3.6.3.43, 3.6.3.44, 3.6.3.46, 3.6.3.47, 3.6.3.48, 3.6.3.49, 3.6.3.50, 3.6.3.51, 3.6.3.52, 3.6.3.53, 3.6.4.1, 3.6.4.2, 3.6.4.3, 3.6.4.4, 3.6.4.5, 3.6.4.6, 3.6.4.7, 3.6.4.8, 3.6.4.9, 3.6.4.10, 3.6.4.11, 3.6.1.- | - | -
ATP pyrophosphate-lyase (cyclizing) | ATP => PPi + cAMP | cytosol | 4.6.1.1 | - | -
ATP:carbamate phosphotransferase | ATP + CO2 + NH3 <=> ADP + H+ + Carbamoylphosphate | cytosol | 2.7.2.2 | - | -
AMP phosphoribohydrolase | H2O + AMP <=> ribose-5-phosphate + Adenine | cytosol | 3.2.2.4 | - | -
AMP:pyrophosphate phosphoribosyltransferase | PRPP + Adenine => PPi + AMP | cytosol | 2.4.2.7, 2.4.2.8 | - | -
Adenine aminohydrolase | H2O + H+ + Adenine => NH3 + HYXN | cytosol | 3.5.4.2 | - | -
IMP:pyrophosphate phosphoribosyltransferase | PRPP + HYXN => PPi + IMP | cytosol | 2.4.2.8 | - | -
Inosine 5'-monophosphate phosphohydrolase | H2O + IMP => Phosphate + H+ + Inosine | cytosol | 3.1.3.5, 3.1.3.5 | - | -
inosine:orthophosphate ribosyltransferase | Phosphate + H+ + Inosine <=> HYXN + Ribose 1-phosphate | cytosol | 2.4.2.1, 2.4.2.15 | - | -
Xanthine:NAD+ oxidoreductase | H2O + NAD + HYXN <=> NADH + H+ + XAN | cytosol | 1.17.1.4, 1.1.1.204 | - | -
xanthine:NAD+ oxidoreductase | H2O + NAD + XAN => NADH + H+ + Urate | cytosol | 1.17.1.4, 1.1.1.204 | - | -
XMP:pyrophosphate phosphoribosyltransferase | PRPP + XAN => PPi + XMP | cytosol | 2.4.2.22, 2.4.2.8 | - | -
IMP:NAD+ oxidoreductase | H2O + NAD + IMP <=> NADH + H+ + XMP | cytosol | 1.1.1.205 | - | -
Xanthosine-5'-phosphate:ammonia ligase (AMP-forming) | ATP + NH3 + XMP <=> PPi + AMP + H+ + GMP | cytosol | 6.3.4.1, 6.3.5.2 | - | -
ATP:(d)GMP phosphotransferase | ATP + GMP <=> ADP + GDP | cytosol | 2.7.4.8 | - | -
Guanosine 5'-monophosphate phosphohydrolase | H2O + GMP => Phosphate + H+ + Guanosine | cytosol | 3.1.3.5, 3.1.3.5 | - | -
guanosine:orthophosphate ribosyltransferase | Phosphate + H+ + Guanosine <=> Guanine + Ribose 1-phosphate | cytosol | 2.4.2.1, 2.4.2.15 | - | -
GMP:pyrophosphate phosphoribosyltransferase | PRPP + Guanine => PPi + GMP | cytosol | 2.4.2.7, 2.4.2.8, 2.4.2.22 | - | -
Deoxyguanosine:orthophosphate ribosyltransferase | Phosphate + H+ + Deoxyguanosine <=> Guanine + deoxyribose-1-phosphate | cytosol | 2.4.2.1, 2.4.2.4 | - | -
Deoxyadenosine:orthophosphate ribosyltransferase | Phosphate + H+ + Deoxyadenosine <=> Adenine + deoxyribose-1-phosphate | cytosol | 2.4.2.1, 2.4.2.4 | - | -
Adenosine:orthophosphate ribosyltransferase | Phosphate + H+ + Adenosine <=> Adenine + Ribose 1-phosphate | cytosol | 2.4.2.1 | - | -
Xanthosine:orthophosphate ribosyltransferase | Phosphate + H+ + Xanthosine <=> XAN + Ribose 1-phosphate | cytosol | 2.4.2.1 | - | -
Deoxyinosine:orthophosphate ribosyltransferase | Phosphate + H+ + Deoxyinosine <=> HYXN + deoxyribose-1-phosphate | cytosol | 2.4.2.1, 2.4.2.4 | - | -
Xanthosine-5'-phosphate:L-glutamine amido-ligase (AMP-forming) | H2O + ATP + L-Glutamine + XMP => PPi + AMP + L-Glutamate + H+ + GMP | cytosol | 6.3.5.2 | - | -
Xanthosine 5'-phosphate phosphohydrolase | H2O + XMP => Phosphate + H+ + Xanthosine | cytosol | 3.1.3.5, 3.1.3.5 | - | -
IMP:L-aspartate ligase (GDP-forming) | GTP + L-Aspartate + IMP <=> Phosphate + GDP + 2 H+ + Adenylosuccinate | cytosol | 6.3.4.4 | - | -
N6-(1,2-Dicarboxyethyl)AMP AMP-lyase | Adenylosuccinate <=> AMP + Fumarate | cytosol | 4.3.2.2 | - | -
1-(5'-Phosphoribosyl)-5-amino-4-(N-succinocarboxamide)-imidazole | SAICAR <=> Fumarate + AICAR | cytosol | 4.3.2.2 | - | -
Adenosine 5'-monophosphate phosphohydrolase | H2O + AMP => Phosphate + H+ + Adenosine | cytosol | 3.1.3.5, 3.1.3.5 | - | -
ATP:adenosine 5'-phosphotransferase | ATP + Adenosine => ADP + AMP | cytosol | 2.7.1.20, 2.7.1.74 | - | -
ATP:nucleoside-diphosphate phosphatransferase | ATP + GDP <=> ADP + GTP | cytosol | 2.7.4.6 | - | -
ATP:nucleoside-diphosphate phosphatransferase | ATP + NDP <=> ADP + NTP | cytosol | 2.7.4.6 | - | -
Guanosine 5'-triphosphate pyrophosphohydrolase | H2O + GTP => PPi + GMP | cytosol | 3.6.1.8, 3.6.1.19 | - | -
ATP:GTP 3'-pyrophosphotransferase | ATP + GTP => AMP + Guanosine 5'-triphosphate,3'-diphosphate | cytosol | 2.7.6.5 | - | -
Guanosine 3'-diphosphate 5'-triphosphate 5'-phosphohydrolase | H2O + Guanosine 5'-triphosphate,3'-diphosphate => Phosphate + H+ + Guanosine 3',5'-bis(diphosphate) | cytosol | 3.6.1.11, 3.6.1.40 | - | -
GTP:pyruvate O2-phosphotransferase | GDP + Phosphoenolpyruvate => Pyruvate + GTP | cytosol | 2.7.1.40 | - | -
GTP pyrophosphate-lyase (cyclizing) | GTP => PPi + cGMP | cytosol | 4.6.1.1, 4.6.1.2 | - | -
ATP:nucleoside-diphosphate phosphatransferase | ATP + IDP <=> ADP + ITP | cytosol | 2.7.4.6 | - | -
Inosine 5'-triphosphate pyrophosphohydrolase | H2O + ITP => PPi + IMP | cytosol | 3.6.1.8, 3.6.1.19 | - | -
ADPribose ribophosphohydrolase | H2O + ADPribose => AMP + ribose-5-phosphate | cytosol | 3.6.1.13 | - | -
5-Phosphoribosylamine:pyrophosphate phosphoribosyltransferase | H2O + L-Glutamine + PRPP => PPi + L-Glutamate + 5-Phosphoribosylamine | cytosol | 2.4.2.14 | - | -
5-Phospho-D-ribosylamine:glycine ligase (ADP-forming) | ATP + Glycine + 5-Phosphoribosylamine => ADP + Phosphate + H+ + GAR | cytosol | 6.3.4.13 | - | -
10-Formyltetrahydrofolate:5'-phosphoribosylglycinamide | 10-Formyltetrahydrofolate + GAR => H+ + Tetrahydrofolate + N-Formyl-GAR | cytosol | 2.1.2.2 | - | -
5'-Phosphoribosylformylglycinamide:L-glutamine amido-ligase | H2O + ATP + L-Glutamine + N-Formyl-GAR => ADP + Phosphate + L-Glutamate + H+ + 5'-Phosphoribosylformylglycinamidine | cytosol | 6.3.5.3 | - | -
2-(Formamido)-N1-(5-phosphoribosyl)acetamidine cyclo-ligase | ATP + 5'-Phosphoribosylformylglycinamidine <=> ADP + Phosphate + H+ + AIR | cytosol | 6.3.3.1 | - | -
1-(5-Phospho-D-ribosyl)-5-amino-4-imidazolecarboxylate carboxy-lyase | H+ + 5'-Phosphoribosyl-4-carboxy-5-aminoimidazole <=> CO2 + AIR | cytosol | 4.1.1.21 | - | -
allantoate amidinohydrolase (decarboxylating) | H2O + 2 H+ + Allantoate => CO2 + NH3 + Ureidoglycine | cytosol | 3.5.3.9 | - | -
XTP pyrophosphohydrolase | H2O + XTP => PPi + XMP | cytosol | 3.6.1.19 | - | -
ATP:nucleoside-diphosphate phosphatransferase | ATP + dIDP <=> ADP + dITP | cytosol | 2.7.4.6 | - | -
2'-Deoxyinosine-5'-triphosphate pyrophosphohydrolase | H2O + dITP => PPi + dIMP | cytosol | 3.6.1.19 | - | -
2',3'-Cyclic AMP 3'-nucleotidohydrolase | H2O + 2',3'-Cyclic AMP => 3'-AMP | cytosol | 3.1.4.16 | - | -
3'-Adenosine monophosphate phosphohydrolase | H2O + 3'-AMP => Phosphate + H+ + Adenosine | cytosol | 3.1.3.6 | - | -
1-(5'-Phosphoribosyl)-5-amino-4-imidazolecarboxamide:pyrophosphate | PRPP + 5-Amino-4-imidazolecarboxyamide => PPi + AICAR | cytosol | 2.4.2.7 | - | -
2',3'-Cyclic GMP 3'-nucleotidohydrolase | H2O + 2',3'-Cyclic GMP => Gp | cytosol | 3.1.4.16 | - | -
Guanosine 3'-phosphate phosphohydrolase | H2O + Gp => Phosphate + H+ + Guanosine | cytosol | 3.1.3.6 | - | -
5-carboxyamino-1-(5-phospho-D-ribosyl)imidazole carboxymutase | 5'-Phosphoribosyl-4-carboxy-5-aminoimidazole => H+ + 5-phosphoribosyl-5-carboxyaminoimidazole | cytosol | 5.4.99.18 | - | -
Ribonucleotide reductase: GDP | GDP + trdrd => H2O + dGDP + trdox | cytosol | 1.17.4.1 | - | -
ATP:nucleoside-diphosphate phosphatransferase | ATP + dGDP <=> ADP + dGTP | cytosol | 2.7.4.6 | - | -
2'-Deoxyguanosine 5'-triphosphate pyrophosphohydrolase | H2O + dGTP => PPi + dGMP | cytosol | 3.6.1.19 | - | -
2'-Deoxyguanosine 5'-monophosphate phosphohydrolase | H2O + dGMP => Phosphate + H+ + Deoxyguanosine | cytosol | 3.1.3.5, 3.1.3.5 | - | -
dGTP triphosphohydrolase | H+ + Deoxyguanosine + Triphosphate => H2O + dGTP | cytosol | 3.1.5.1 | - | -
ATP:(d)GMP phosphotransferase | ATP + dGMP <=> ADP + dGDP | cytosol | 2.7.4.12, 2.7.4.8 | - | -
dATP:pyruvate O2-phosphotransferase | Phosphoenolpyruvate + dGDP => Pyruvate + dGTP | cytosol | 2.7.1.40 | - | -
Ribonucleotide reductase: GTP | GTP + trdrd => H2O + dGTP + trdox | cytosol | 1.17.4.2 | - | -